Glycerolipid metabolism in Mycolicibacterium wolinskyi
Subsystem of 59750.5 (emmamglass/ProbioticsAndWomensHealth), a genome-scale metabolic model of Mycolicibacterium wolinskyi. It holds 12 reactions and 57 genes.
The model file names no subsystems; reactions are grouped by the subsystem or pathway that their identifiers have in BiGG, VMH, KEGG or MetaCyc, so a group may be only a fragment of its pathway.
Identifiers like mft:XA26_41770 are KEGG genes, often of other species, which seem to stand in for this genome's matching genes.

reaction | equation | compartment | EC | gene rule | PMID
D-Glyceraldehyde:Nad+ Oxidoreductase | D-Glyceraldehyde + H2O + NAD → NADH + 2 H+ + Glycerate | cytosol | 1.2.1.3 | mft:XA26_41770 or myv:G155_20525 or mft:XA26_28610 or mauu:NCTC10437_02728 or mft:XA26_02710 or msb:LJ00_08790 or myv:G155_12000 or bxe:Bxe_B1418 or myo:OEM_34260 or amd:AMED_7134 or myv:G155_10815 or cnc:CNE_BB1p05400 or myv:G155_01350 or mdx:BTO20_30810 or rhod:AOT96_30700 or bxe:Bxe_A0172 | -
Acyl-Coa:1,2-Diacyl-Sn-Glycerol O-Acyltransferase | Triglyceride + CoA ⇌ 1,2-Diacyl-sn-glycerol + Acyl-CoA | cytosol | 2.3.1.20 | mgo:AFA91_05150 or rfa:A3L23_02389 or msb:LJ00_17815 or msao:MYCSP_00795 or mgo:AFA91_04340 or msm:MSMEG_4297 or mjl:Mjls_4405 or msm:MSMEG_6399 or mdx:BTO20_02805 or mdx:BTO20_34940 or mgo:AFA91_16990 or gor:KTR9_0207 or mft:XA26_51390 or euz:DVS28_a1954 or myv:G155_09480 or myv:G155_10160 | -
Diacylglycerol Acylhydrolase | H2O + 1,2-Diacyl-sn-glycerol ⇌ Carboxylic acid + H+ + Glyceride | cytosol | 3.1.1.3, 3.1.1.79 | rhs:A3Q41_01124 or mmae:MMARE11_14600 or svo:SVI_0399 or mkn:MKAN_22565 or thef:E1B22_12385 or mab:MAB_4351 or mli:MULP_01676 or cgs:C624_08205 | -
Monoacylglycerol Acylhydrolase | Glyceride + H2O ⇌ Carboxylic acid + Glycerol + H+ | cytosol | 3.1.1.23, 3.1.1.79 | samy:DB32_001566 or rhw:BFN03_00240 or skr:BRX40_19465 or sesp:BN6_37670 | -
ATP:glycerol 3-phosphotransferase | ATP + Glycerol ⇌ Glycerol-3-phosphate + ADP + H+ | cytosol | 2.7.1.30 | mft:XA26_53520 or aja:AJAP_15240 or msm:MSMEG_6229 | -
Sn-Glycerol-3-Phosphate Phosphohydrolase | Glycerol-3-phosphate + H2O → Glycerol + Phosphate | cytosol | 3.1.3.21 | mhib:MHIB_13000 or jte:ASJ30_01335 or mgo:AFA91_21200 | -
Glycerol:Nad+ 2-Oxidoreductase | NAD + Glycerol ⇌ NADH + H+ + Glycerone | cytosol | 1.1.1.6 | yph:YPC_3669 | -
ATP:glycerone phosphotransferase | ATP + Glycerone ⇌ ADP + H+ + Glycerone-phosphate | cytosol | 2.7.1.29 | smd:Smed_4228 | -
ATP:1,2-diacylglycerol 3-phosphotransferase | ATP + 1,2-Diacyl-sn-glycerol ⇌ ADP + H+ + 1,2-diacyl-sn-glycerol 3-phosphate | cytosol | 2.7.1.107 | vil:CFK37_08865 or ppoa:BJK05_02590 or mdx:BTO20_13040 | -
UDPglucose:1,2-diacylglycerol 3-D-glucosyltransferase | UDP-glucose + 1,2-Diacyl-sn-glycerol ⇌ Glcbeta1->3acyl2Gro + UDP | cytosol | 2.4.1.157, 2.4.1.336 | moy:CVS54_00194 | -
Triacylglycerol acylhydrolase | H2O + Triglyceride ⇌ 1,2-Diacyl-sn-glycerol + H+ + Fatty acid | cytosol | 3.1.1.3 | rhs:A3Q41_01124 or mmae:MMARE11_14600 or svo:SVI_0399 or mkn:MKAN_22565 or thef:E1B22_12385 or mab:MAB_4351 or mli:MULP_01676 or cgs:C624_08205 | -
propane-1,3-diol:NAD+ 1-oxidoreductase | 1,3-Propanediol + NAD ⇌ 3-Hydroxypropanal + NADH + H+ | cytosol | 1.1.1.202 | msm:MSMEG_6239 | -